Pathway: Metabolic pathways - Bubalus bubalis (water buffalo) (part 12 of 15)
KEGG pathway bbub01100
Organism: Bubalus bubalis (water buffalo) (Eukaryotes > Animals > Mammals > Artiodactyla)
Derived from the reference map by orthology, which does not show that the pathway is active here.

## Further reactions
  UDP-alpha-D-galactose <=> Lactose. UDP-alpha-D-galactose + D-Glucose <=> UDP + Lactose (R00503, EC 2.4.1.22). Catalysed by alpha-lactalbumin: LALBA (102410146); beta-1,4-galactosyltransferase 1: B4GALT1; beta-1,4-galactosyltransferase 2: B4GALT2.
  Lactose <=> alpha-D-Glucose + D-Galactose. Lactose + H2O <=> alpha-D-Glucose + D-Galactose (R01678, EC 3.2.1.108, 3.2.1.23). Catalysed by lactase-phlorizin hydrolase: LCT (102410227); beta-galactosidase: GLB1.
  Raffinose <=> Sucrose. Raffinose + H2O <=> D-Galactose + Sucrose (R01103, EC 3.2.1.22). Catalysed by alpha-galactosidase: GLA (102398241).
  Melibiose <=> D-Glucose. Melibiose + H2O <=> D-Galactose + D-Glucose (R01101, EC 3.2.1.22). Catalysed by alpha-galactosidase: GLA.
  D-Gal alpha 1->6D-Gal alpha 1->6D-Glucose <=> D-Galactose. D-Gal alpha 1->6D-Gal alpha 1->6D-Glucose + H2O <=> D-Galactose + Melibiose (R05549, EC 3.2.1.22). Catalysed by alpha-galactosidase: GLA.
  Raffinose <=> Stachyose. Stachyose + H2O <=> Raffinose + D-Galactose (R03634, EC 3.2.1.22). Catalysed by alpha-galactosidase: GLA.
  1-Alkyl-2-acylglycerol <=> 1-Alkyl-2-acylglycerophosphoethanolamine. CDP-ethanolamine + 1-Alkyl-2-acylglycerol <=> CMP + 1-Alkyl-2-acylglycerophosphoethanolamine (R06364, EC 2.7.8.1). Catalysed by ethanolaminephosphotransferase: SELENOI, 102407527; choline/ethanolamine phosphotransferase: CEPT1.
  sn-Glycerol 3-phosphate <=> Glycerone phosphate. sn-Glycerol 3-phosphate + NAD+ <=> Glycerone phosphate + NADH + H+ (R00842, EC 1.1.1.8). Catalysed by glycerol-3-phosphate dehydrogenase (NAD+): GPD1L (102394253), GPD1 (102395827), 102396534.
  sn-Glycerol 3-phosphate <=> Glycerol. ATP + Glycerol <=> ADP + sn-Glycerol 3-phosphate (R00847, EC 2.7.1.30). Catalysed by glycerol kinase: GK (102393584), GK2 (102400306), 102409738.
  sn-Glycerol 3-phosphate <=> Glycerone phosphate. sn-Glycerol 3-phosphate + FAD <=> Glycerone phosphate + FADH2 (R00848, EC 1.1.5.3). Catalysed by glycerol-3-phosphate dehydrogenase: GPD2 (102404879).
  Acylglycerone phosphate <=> O-Alkylglycerone phosphate. Acylglycerone phosphate + Long-chain alcohol <=> O-Alkylglycerone phosphate + Long-chain acid anion (R04311, EC 2.5.1.26). Catalysed by alkyldihydroxyacetonephosphate synthase: AGPS (102389207).
  1-Alkyl-2-acetyl-sn-glycerol <=> 2-Acetyl-1-alkyl-sn-glycero-3-phosphocholine. CDP-choline + 1-Alkyl-2-acetyl-sn-glycerol <=> CMP + 2-Acetyl-1-alkyl-sn-glycero-3-phosphocholine (R04321, EC 2.7.8.2). Catalysed by diacylglycerol cholinephosphotransferase: CHPT1; choline/ethanolamine phosphotransferase: CEPT1.
  2-Acetyl-1-alkyl-sn-glycero-3-phosphocholine <=> 1-Organyl-2-lyso-sn-glycero-3-phosphocholine. Acetyl-CoA + 1-Organyl-2-lyso-sn-glycero-3-phosphocholine <=> CoA + 2-Acetyl-1-alkyl-sn-glycero-3-phosphocholine (R03437, EC 2.3.1.67). Catalysed by lysophosphatidylcholine acyltransferase / lyso-PAF acetyltransferase: LPCAT2 (102401383), 102408396, LPCAT1 (102416465); lysophospholipid acyltransferase: LPCAT4 (102397181).
  1-Organyl-2-lyso-sn-glycero-3-phosphocholine <=> 1-Radyl-2-acyl-sn-glycero-3-phosphocholine. Acyl-CoA + 1-Organyl-2-lyso-sn-glycero-3-phosphocholine <=> CoA + 1-Radyl-2-acyl-sn-glycero-3-phosphocholine (R03438, EC 2.3.1.23). Catalysed by lysophosphatidylcholine acyltransferase / lyso-PAF acetyltransferase: LPCAT2, 102408396, LPCAT1.
  1-Organyl-2-lyso-sn-glycero-3-phosphocholine <=> 1-Radyl-2-acyl-sn-glycero-3-phosphocholine. 1-Radyl-2-acyl-sn-glycero-3-phosphocholine + H2O <=> 1-Organyl-2-lyso-sn-glycero-3-phosphocholine + Carboxylate (R07387, EC 3.1.1.4). Catalysed by secretory phospholipase A2: 102389829, PLA2G1B, PLA2G2C, PLA2G2F, 102400731, PLA2G5, 102402212, 102402444, 102402530, PLA2G2E, 102402999, PLA2G3, PLA2G12B, PLA2G12A, 123332249; phospholipase B1, membrane-associated: PLB1; cytosolic phospholipase A2: PLA2G4A, PLA2G4F, PLA2G4D, PLA2G4E, 102398843; HRAS-like suppressor 3: 102390273, 102400403, 102400714, 112585204.
  2-Acetyl-1-alkyl-sn-glycero-3-phosphocholine <=> 1-Organyl-2-lyso-sn-glycero-3-phosphocholine. 2-Acetyl-1-alkyl-sn-glycero-3-phosphocholine + H2O <=> 1-Organyl-2-lyso-sn-glycero-3-phosphocholine + Acetate (R04452, EC 3.1.1.47). Catalysed by platelet-activating factor acetylhydrolase: PLA2G7 (102401389), PAFAH2 (102414886); platelet-activating factor acetylhydrolase IB subunit alpha: PAFAH1B1 (102414567); platelet-activating factor acetylhydrolase IB subunit beta/gamma: PAFAH1B3 (102392758), PAFAH1B2 (102399381).
  1,2-Diacyl-sn-glycerol <=> Phosphatidate. ATP + 1,2-Diacyl-sn-glycerol <=> ADP + Phosphatidate (R02240, EC 2.7.1.107). Catalysed by diacylglycerol kinase (ATP): DGKD (102392762), DGKB (102392834), DGKH (102394128), DGKK (102394798), DGKA (102399428), DGKE (102403424), DGKZ (102406386), DGKG (102411282), DGKI (102411630), DGKQ (102411882).
  N-Acetyl-D-glucosamine 6-phosphate <=> D-Glucosamine 6-phosphate. N-Acetyl-D-glucosamine 6-phosphate + H2O <=> D-Glucosamine 6-phosphate + Acetate (R02059, EC 3.5.1.25). Catalysed by N-acetylglucosamine-6-phosphate deacetylase: AMDHD2 (102409285).
  cis-4-Hydroxy-D-proline <=> 1-Pyrroline-4-hydroxy-2-carboxylate. cis-4-Hydroxy-D-proline + Oxygen <=> 1-Pyrroline-4-hydroxy-2-carboxylate + Hydrogen peroxide (R04221, EC 1.4.3.3). Catalysed by D-amino-acid oxidase: DAO.
  3-(Methylthio)propanoate <=> 1,2-Dihydroxy-5-(methylthio)pent-1-en-3-one. 1,2-Dihydroxy-5-(methylthio)pent-1-en-3-one + Oxygen <=> 3-(Methylthio)propanoate + Formate + CO (R07363, EC 1.13.11.53). Catalysed by 1,2-dihydroxy-3-keto-5-methylthiopentene dioxygenase: ADI1.
  Ethylene oxide <=> Ethylene glycol. Ethylene oxide + H2O <=> Ethylene glycol (R05842, EC 3.3.2.10). Catalysed by soluble epoxide hydrolase / lipid-phosphate phosphatase: EPHX2 (102411270).
  Phytic acid <=> 1-Diphosinositol pentakisphosphate. ATP + Phytic acid <=> ADP + 1-Diphosinositol pentakisphosphate (R05799, EC 2.7.4.24). Catalysed by inositol-hexakisphosphate/diphosphoinositol-pentakisphosphate 1-kinase: PPIP5K2 (102406573), PPIP5K1 (102411186).
  1-Diphosinositol pentakisphosphate <=> 1D-myo-Inositol 1,5-bis(diphosphate) 2,3,4,6-tetrakisphosphate. ATP + 1-Diphosinositol pentakisphosphate <=> ADP + 1D-myo-Inositol 1,5-bis(diphosphate) 2,3,4,6-tetrakisphosphate (R10548, EC 2.7.4.21). Catalysed by inositol-hexakisphosphate 5-kinase: IP6K2 (102401431), IP6K1 (102405369), IP6K3 (102406971).
  Phytic acid <=> 5-PP-InsP5. ATP + Phytic acid <=> ADP + 5-PP-InsP5 (R09087, EC 2.7.4.21). Catalysed by inositol-hexakisphosphate 5-kinase: IP6K2, IP6K1, IP6K3.
  5-PP-InsP5 <=> 1D-myo-Inositol 1,5-bis(diphosphate) 2,3,4,6-tetrakisphosphate. ATP + 5-PP-InsP5 <=> ADP + 1D-myo-Inositol 1,5-bis(diphosphate) 2,3,4,6-tetrakisphosphate (R08964, EC 2.7.4.24). Catalysed by inositol-hexakisphosphate/diphosphoinositol-pentakisphosphate 1-kinase: PPIP5K2, PPIP5K1.
  Calcidiol <=> Secalciferol. Calcidiol + 2 Reduced adrenal ferredoxin + 2 H+ + Oxygen <=> Secalciferol + 2 Oxidized adrenal ferredoxin + H2O (R09516, EC 1.14.15.16). Catalysed by vitamin D3 24-hydroxylase: 102396198.
  Calcitriol <=> Calcitetrol. Calcitriol + 2 Reduced adrenal ferredoxin + 2 H+ + Oxygen <=> Calcitetrol + 2 Oxidized adrenal ferredoxin + H2O (R09515, EC 1.14.15.16). Catalysed by vitamin D3 24-hydroxylase: 102396198.
  1-Acylglycerol <=> 1-Acyl-sn-glycerol 3-phosphate. ATP + 1-Acylglycerol <=> ADP + 1-Acyl-sn-glycerol 3-phosphate (R02757, EC 2.7.1.94). Catalysed by acylglycerol kinase: AGK (102390699).
  1-Acylglycerol <=> 1,2-Diacyl-sn-glycerol. Acyl-CoA + 1-Acylglycerol <=> CoA + 1,2-Diacyl-sn-glycerol (R03755, EC 2.3.1.22). Catalysed by 2-acylglycerol O-acyltransferase 2: 102404551, 102415643; 2-acylglycerol O-acyltransferase 1: MOGAT1 (102410065).
  1-Acylglycerol <=> 1,2-Diacyl-sn-glycerol. 2,3-Dehydroacyl-CoA + 1-Acylglycerol <=> CoA + 1,2-Diacyl-sn-glycerol (R03756, EC 2.3.1.22). Catalysed by 2-acylglycerol O-acyltransferase 2: 102404551, 102415643; 2-acylglycerol O-acyltransferase 1: MOGAT1.
  Lactosylceramide <=> Globotriaosylceramide. H2O + Globotriaosylceramide <=> D-Galactose + Lactosylceramide (R05961, EC 3.2.1.22). Catalysed by alpha-galactosidase: GLA.
  Globotriaosylceramide <=> Globoside. H2O + Globoside <=> N-Acetyl-D-galactosamine + Globotriaosylceramide (R05963, EC 3.2.1.52). Catalysed by hexosaminidase: 102398732, 102407744, HEXA.
  Globoside <=> Galactosylgloboside. UDP-D-galactose + Globoside <=> UDP + Galactosylgloboside (R05964, EC 2.4.1.-). Catalysed by beta-1,3-galactosyltransferase 5: B3GALT5.
  Galactosylgloboside <=> Monosialylgalactosylgloboside. CMP-N-acetylneuraminate + Galactosylgloboside <=> CMP + Monosialylgalactosylgloboside (R05967, EC 2.4.3.2). Catalysed by beta-galactoside alpha-2,3-sialyltransferase (sialyltransferase 4A): ST3GAL1; beta-galactoside alpha-2,3-sialyltransferase (sialyltransferase 4B): ST3GAL2.
  Monosialylgalactosylgloboside <=> V3(NeuAc)2-Gb5Cer. Monosialylgalactosylgloboside + CMP-N-acetylneuraminate <=> V3(NeuAc)2-Gb5Cer + CMP (R13175, EC 2.4.3.8). Catalysed by alpha-N-acetylneuraminate alpha-2,8-sialyltransferase (sialyltransferase 8A): ST8SIA1.
  Globoside <=> IV4-alpha-Gal-Gb4Cer. UDP-D-galactose + Globoside <=> UDP + IV4-alpha-Gal-Gb4Cer (R11376, EC 2.4.1.228). Catalysed by lactosylceramide 4-alpha-galactosyltransferase: A4GALT.
  IV4-alpha-Gal-Gb4Cer <=> NORint. UDP-N-acetyl-D-galactosamine + IV4-alpha-Gal-Gb4Cer <=> UDP + NORint (R11379, EC 2.4.1.79). Catalysed by galactosylgalactosylglucosylceramide beta-D-acetylgalactosaminyltransferase: B3GALNT1.
  NORint <=> NOR2 antigen. UDP-D-galactose + NORint <=> UDP + NOR2 antigen (R11377, EC 2.4.1.228). Catalysed by lactosylceramide 4-alpha-galactosyltransferase: A4GALT.
  Lactosylceramide <=> iGb3-Cer. UDP-D-galactose + Lactosylceramide <=> UDP + iGb3-Cer (R11320, EC 2.4.1.87). Catalysed by alpha-1,3-galactosyltransferase 2: A3GALT2 (102402563).
  GM3 <=> GM2. UDP-N-acetyl-D-galactosamine + GM3 <=> UDP + GM2 (R05939, EC 2.4.1.92). Catalysed by (N-Acetylneuraminyl)-galactosylglucosylceramide N-acetylgalactosaminyltransferase: B4GALNT1 (102409613).
  GM2 <=> GM1. UDP-D-galactose + GM2 <=> UDP + GM1 (R05941, EC 2.4.1.62). Catalysed by ganglioside galactosyltransferase: B3GALT4 (102398556).
  GM1 <=> GD1a. CMP-N-acetylneuraminate + GM1 <=> CMP + GD1a (R05942, EC 2.4.3.2). Catalysed by beta-galactoside alpha-2,3-sialyltransferase (sialyltransferase 4A): ST3GAL1; beta-galactoside alpha-2,3-sialyltransferase (sialyltransferase 4B): ST3GAL2.
  GD1a <=> GT1a. CMP-N-acetylneuraminate + GD1a <=> CMP + GT1a (R05943, EC 2.4.3.-). Catalysed by alpha-N-acetyl-neuraminate alpha-2,8-sialyltransferase (sialyltransferase 8E): ST8SIA5.
  GM2 <=> GM1. GM1 + H2O <=> GM2 + D-Galactose (R06010, EC 3.2.1.23). Catalysed by beta-galactosidase: GLB1.
  GM3 <=> GM2. GM2 + H2O <=> GM3 + N-Acetyl-D-galactosamine (R06004, EC 3.2.1.52). Catalysed by hexosaminidase: 102398732, 102407744, HEXA.
  GD3 <=> GD2. UDP-N-acetyl-D-galactosamine + GD3 <=> UDP + GD2 (R05946, EC 2.4.1.92). Catalysed by (N-Acetylneuraminyl)-galactosylglucosylceramide N-acetylgalactosaminyltransferase: B4GALNT1.
  GD2 <=> GD1b. UDP-D-galactose + GD2 <=> UDP + GD1b (R05948, EC 2.4.1.62). Catalysed by ganglioside galactosyltransferase: B3GALT4.
  GD1b <=> GT1b. CMP-N-acetylneuraminate + GD1b <=> CMP + GT1b (R05949, EC 2.4.3.2). Catalysed by beta-galactoside alpha-2,3-sialyltransferase (sialyltransferase 4A): ST3GAL1; beta-galactoside alpha-2,3-sialyltransferase (sialyltransferase 4B): ST3GAL2.
  GT1b <=> GQ1b. CMP-N-acetylneuraminate + GT1b <=> CMP + GQ1b (R05950, EC 2.4.99.-). Catalysed by alpha-N-acetyl-neuraminate alpha-2,8-sialyltransferase (sialyltransferase 8E): ST8SIA5.
  GT3 <=> GT2. UDP-N-acetyl-D-galactosamine + GT3 <=> UDP + GT2 (R05952, EC 2.4.1.92). Catalysed by (N-Acetylneuraminyl)-galactosylglucosylceramide N-acetylgalactosaminyltransferase: B4GALNT1.
  GT2 <=> GT1c. UDP-D-galactose + GT2 <=> UDP + GT1c (R05953, EC 2.4.1.62). Catalysed by ganglioside galactosyltransferase: B3GALT4.
  Choline phosphate <=> Choline. Choline phosphate + H2O <=> Choline + Orthophosphate (R06871, EC 3.1.3.75). Catalysed by phosphoethanolamine/phosphocholine phosphatase: PHOSPHO1 (102410417).
  Phosphatidylethanolamine <=> Phosphatidate. Phosphatidylethanolamine + H2O <=> Ethanolamine + Phosphatidate (R02051, EC 3.1.4.4). Catalysed by phospholipase D1/2: PLD2, PLD1; phospholipase D3/4: PLD4, PLD3.
  CDP-diacylglycerol <=> Phosphatidylglycerophosphate. CDP-diacylglycerol + sn-Glycerol 3-phosphate <=> CMP + Phosphatidylglycerophosphate (R01801, EC 2.7.8.5). Catalysed by CDP-diacylglycerol---glycerol-3-phosphate 3-phosphatidyltransferase: PGS1 (102398511).
  CDP-diacylglycerol + Phosphatidylglycerol <=> Cardiolipin. Phosphatidylglycerol + CDP-diacylglycerol <=> Cardiolipin + CMP (R02030, EC 2.7.8.41). Catalysed by cardiolipin synthase (CMP-forming): CRLS1 (102406534).
  D-Glucose 6-phosphate <=> D-Glucose. ATP + D-Glucose <=> ADP + D-Glucose 6-phosphate (R00299, EC 2.7.1.1, 2.7.1.2). Catalysed by hexokinase: HK1, HKDC1, HK3, HK2; glucokinase: GCK.
  D-Glucose 6-phosphate <=> D-Glucose. D-Glucose 6-phosphate + H2O <=> D-Glucose + Orthophosphate (R00303, EC 3.1.3.9). Catalysed by glucose-6-phosphatase: G6PC1, G6PC3, G6PC2.
  D-Glucose 6-phosphate <=> D-Fructose 6-phosphate (R00771, EC 5.3.1.9). Catalysed by glucose-6-phosphate isomerase: GPI.
  D-Glucose 6-phosphate <=> 1D-myo-Inositol 3-phosphate (R07324, EC 5.5.1.4). Catalysed by myo-inositol-1-phosphate synthase: ISYNA1 (102413373).
  D-Ornithine <=> 5-Amino-2-oxopentanoic acid. D-Ornithine + H2O + Oxygen <=> 5-Amino-2-oxopentanoic acid + Ammonia + Hydrogen peroxide (R02457, EC 1.4.3.3). Catalysed by D-amino-acid oxidase: DAO.
  Lactosylceramide <=> Glucosylceramide. Lactosylceramide + H2O <=> Glucosylceramide + D-Galactose (R03355, EC 3.2.1.23). Catalysed by beta-galactosidase: GLB1.
  Lactosylceramide <=> GA2. UDP-N-acetyl-D-galactosamine + Lactosylceramide <=> UDP + GA2 (R05938, EC 2.4.1.92). Catalysed by (N-Acetylneuraminyl)-galactosylglucosylceramide N-acetylgalactosaminyltransferase: B4GALNT1.
  GA2 <=> Asialo-GM1. UDP-D-galactose + GA2 <=> UDP + Asialo-GM1 (R05956, EC 2.4.1.62). Catalysed by ganglioside galactosyltransferase: B3GALT4.
  Asialo-GM1 <=> GM1b. CMP-N-acetylneuraminate + Asialo-GM1 <=> CMP + GM1b (R05957, EC 2.4.3.2). Catalysed by beta-galactoside alpha-2,3-sialyltransferase (sialyltransferase 4A): ST3GAL1; beta-galactoside alpha-2,3-sialyltransferase (sialyltransferase 4B): ST3GAL2.
  GM1b <=> GD1c. CMP-N-acetylneuraminate + GM1b <=> CMP + GD1c (R05958). Catalysed by alpha-N-acetyl-neuraminate alpha-2,8-sialyltransferase (sialyltransferase 8E): ST8SIA5.
  Lactosylceramide <=> Lactosylceramide sulfate. 3'-Phosphoadenylyl sulfate + Lactosylceramide <=> Adenosine 3',5'-bisphosphate + Lactosylceramide sulfate (R12960, EC 2.8.2.11). Catalysed by galactosylceramide sulfotransferase: 102391456, GAL3ST1.
  Lactosylceramide sulfate <=> Gangliotriaosylceramide-II3 sulfate. UDP-N-acetyl-D-galactosamine + Lactosylceramide sulfate <=> UDP + Gangliotriaosylceramide-II3 sulfate (R12962, EC 2.4.1.92). Catalysed by (N-Acetylneuraminyl)-galactosylglucosylceramide N-acetylgalactosaminyltransferase: B4GALNT1.
  Lactosylceramide sulfate <=> Gangliotriaosylceramide-II3 sulfate. Gangliotriaosylceramide-II3 sulfate + H2O <=> Lactosylceramide sulfate + N-Acetyl-D-galactosamine (R12963, EC 3.2.1.52). Catalysed by hexosaminidase: 102398732, 102407744, HEXA.
  Lactosylceramide <=> Lactosylceramide sulfate. Lactosylceramide sulfate + H2O <=> Lactosylceramide + Sulfate (R12961, EC 3.1.6.8). Catalysed by arylsulfatase A: ARSA.
  Glutathione <=> Cys-Gly. Glutathione + H2O <=> Cys-Gly + L-Glutamate (R00494, EC 3.4.19.13). Catalysed by gamma-glutamyltranspeptidase / glutathione hydrolase: GGT6 (102393603), GGT7 (102394617); gamma-glutamyltranspeptidase / glutathione hydrolase / leukotriene-C4 hydrolase: GGT5 (102400276), 102412993.
  Cys-Gly <=> Glycine + L-Cysteine. Cys-Gly + H2O <=> L-Cysteine + Glycine (R00899, EC 3.4.11.1, 3.4.11.2). Catalysed by aminopeptidase N: ANPEP (102407424); cytosol aminopeptidase: LAP3 (102392451).
  Glutathione <=> (5-L-Glutamyl)-L-amino acid. Glutathione + L-Amino acid <=> Cys-Gly + (5-L-Glutamyl)-L-amino acid (R01262, EC 2.3.2.2). Catalysed by gamma-glutamyltranspeptidase / glutathione hydrolase: GGT6, GGT7; gamma-glutamyltranspeptidase / glutathione hydrolase / leukotriene-C4 hydrolase: GGT5, 102412993.
  (5-L-Glutamyl)-L-amino acid <=> 5-Oxoproline. (5-L-Glutamyl)-L-amino acid <=> 5-Oxoproline + L-Amino acid (R03749, EC 4.3.2.9). Catalysed by gamma-glutamylcyclotransferase: GGCT.
  Glutathione <=> R-S-Glutathione. RX + Glutathione <=> Halide + R-S-Glutathione (R03522, EC 2.5.1.18). Catalysed by glutathione S-transferase: MGST2 (102393812), GSTM3 (102395774), 102396303, 102397004, 102397766, 102398085, 102399010, 102399334, 102399664, 102399985, MGST1 (102400334), MGST3 (102402147), 102402218, 102402536, 102403194, 102412117, 102412874, GSTO2 (102413434), 102413809, 123464952; prostaglandin-H2 D-isomerase / glutathione transferase: HPGDS (102404824); glutathione S-transferase kappa 1: GSTK1 (102409242); glutathione S-transferase P: GSTP1 (102391835), 102395607; glutathione transferase: LANCL1 (102414977).
  R-S-Glutathione <=> R-S-Cysteinylglycine. R-S-Glutathione + H2O <=> R-S-Cysteinylglycine + L-Glutamate (R03916, EC 2.3.2.2). Catalysed by gamma-glutamyltranspeptidase / glutathione hydrolase: GGT6, GGT7; gamma-glutamyltranspeptidase / glutathione hydrolase / leukotriene-C4 hydrolase: GGT5, 102412993.
  R-S-Cysteinylglycine <=> S-Substituted L-cysteine. R-S-Cysteinylglycine + H2O <=> S-Substituted L-cysteine + Glycine (R04951, EC 3.4.11.1, 3.4.11.2). Catalysed by aminopeptidase N: ANPEP; cytosol aminopeptidase: LAP3.
  S-Substituted L-cysteine <=> S-Substituted N-acetyl-L-cysteine. Acetyl-CoA + S-Substituted L-cysteine <=> CoA + S-Substituted N-acetyl-L-cysteine (R04950, EC 2.3.1.80). Catalysed by N-acetyltransferase 8: NAT8 (102392037).
  Glutathione disulfide <=> Glutathione. 2 Glutathione + NADP+ <=> Glutathione disulfide + NADPH + H+ (R00115, EC 1.8.1.7). Catalysed by glutathione reductase (NADPH): GSR (102398142).
  Glutathione <=> 5-Oxoproline + Cys-Gly. Glutathione <=> Cys-Gly + 5-Oxoproline (R11861, EC 4.3.2.7). Catalysed by glutathione-specific gamma-glutamylcyclotransferase: CHAC2 (102405987), CHAC1 (102408690).
  Glutathione disulfide <=> Glutathione. Hydrogen peroxide + 2 Glutathione <=> Glutathione disulfide + 2 H2O (R00274, EC 1.11.1.9). Catalysed by glutathione peroxidase: GPX3 (102401218), GPX1 (102401699), GPX7 (102407351), GPX8 (102409369), GPX2 (102409693), 102415716, GPX6 (102416485).
  Glutathione disulfide <=> Glutathione. Insulin + 2 Glutathione <=> Reduced insulin + Glutathione disulfide (R02824, EC 1.8.4.2). Catalysed by protein-disulfide reductase (glutathione): TXNDC12 (102406947).
  Glutathione disulfide <=> Glutathione. Lipid hydroperoxide + 2 Glutathione <=> Lipid + Glutathione disulfide + 2 H2O (R03167, EC 1.11.1.12). Catalysed by phospholipid-hydroperoxide glutathione peroxidase: GPX4 (102404388).
  Glutathione disulfide <=> Glutathione. Protein dithiol + Glutathione disulfide <=> Protein disulfide + 2 Glutathione (R03915, EC 1.8.4.2). Catalysed by protein-disulfide reductase (glutathione): TXNDC12.
  Glutathione disulfide <=> Glutathione. 2 Glutathione + ROOH <=> Glutathione disulfide + H2O + ROH (R12578, EC 1.11.1.27). Catalysed by peroxiredoxin 6: PRDX6.
  Lc4Cer <=> 3'-isoLM1. CMP-N-acetylneuraminate + Lc4Cer <=> CMP + 3'-isoLM1 (R06153, EC 2.4.3.6). Catalysed by N-acetyllactosaminide alpha-2,3-sialyltransferase (sialyltransferase 6): ST3GAL3 (102394821); beta-galactoside alpha-2,3-sialyltransferase (sialyltransferase 4C): ST3GAL4 (102405845).
  Lc4Cer <=> IV2Fuc-Lc4Cer. GDP-L-fucose + Lc4Cer <=> GDP + IV2Fuc-Lc4Cer (R06156, EC 2.4.1.69). Catalysed by galactoside 2-L-fucosyltransferase 1/2: FUT2 (102393140), FUT1 (102395162), 102410181.
  IV2Fuc-Lc4Cer <=> Type IB glycolipid. UDP-D-galactose + IV2Fuc-Lc4Cer <=> UDP + Type IB glycolipid (R06168, EC 2.4.1.37). Catalysed by histo-blood group ABO system transferase: ABO (102414923).
  Lc4Cer <=> (Gal)3 (Glc)1 (GlcNAc)1 (Cer)1. UDP-D-galactose + Lc4Cer <=> UDP + G00038 (R06169, EC 2.4.1.87). Catalysed by N-acetyllactosaminide 3-alpha-galactosyltransferase: 123333796.
  (Gal)3 (Glc)1 (GlcNAc)1 (Cer)1 <=> Type IB glycolipid. GDP-L-fucose + G00038 <=> GDP + Type IB glycolipid (R06170, EC 2.4.1.69). Catalysed by galactoside 2-L-fucosyltransferase 1/2: FUT2, FUT1, 102410181.
  Paragloboside <=> nLc5Cer. UDP-N-acetyl-D-glucosamine + Paragloboside <=> UDP + nLc5Cer (R05975, EC 2.4.1.149). Catalysed by N-acetyllactosaminide beta-1,3-N-acetylglucosaminyltransferase: 102397471, B3GNT2 (102400497); beta-1,3-N-acetylglucosaminyltransferase 3: B3GNT3 (102400108); beta-1,3-N-acetylglucosaminyltransferase 4: B3GNT4 (102405446).
  nLc5Cer <=> nLc6Cer. UDP-D-galactose + nLc5Cer <=> UDP + nLc6Cer (R06033, EC 2.4.1.-). Catalysed by beta-1,4-galactosyltransferase 1: B4GALT1; beta-1,4-galactosyltransferase 3: B4GALT3; beta-1,4-galactosyltransferase 4: B4GALT4.
  nLc6Cer <=> (Gal)3 (Glc)1 (GlcNAc)3 (Cer)1. UDP-N-acetyl-D-glucosamine + nLc6Cer <=> UDP + G00077 (R06189, EC 2.4.1.150). Catalysed by N-acetyllactosaminide beta-1,6-N-acetylglucosaminyltransferase: GCNT2 (102401082).
  Paragloboside <=> IV3Gala-nLc4-Cer. UDP-D-galactose + Paragloboside <=> UDP + IV3Gala-nLc4-Cer (R05978, EC 2.4.1.87). Catalysed by N-acetyllactosaminide 3-alpha-galactosyltransferase: 123333796.
  IV3Gala-nLc4-Cer <=> Type II B antigen. GDP-L-fucose + IV3Gala-nLc4-Cer <=> GDP + Type II B antigen (R06027, EC 2.4.1.-). Catalysed by galactoside 2-L-fucosyltransferase 1/2: FUT2, FUT1, 102410181.
  Paragloboside <=> IV2Fuc-nLc4Cer. GDP-L-fucose + Paragloboside <=> GDP + IV2Fuc-nLc4Cer (R06024, EC 2.4.1.69). Catalysed by galactoside 2-L-fucosyltransferase 1/2: FUT2, FUT1, 102410181.
  IV2Fuc-nLc4Cer <=> Type II B antigen. UDP-D-galactose + IV2Fuc-nLc4Cer <=> UDP + Type II B antigen (R06029, EC 2.4.1.37). Catalysed by histo-blood group ABO system transferase: ABO.
  IV2Fuc-nLc4Cer <=> III3,IV2Fuc-nLc4Cer. GDP-L-fucose + IV2Fuc-nLc4Cer <=> GDP + III3,IV2Fuc-nLc4Cer (R06095, EC 2.4.1.152, 2.4.1.-). Catalysed by 4-galactosyl-N-acetylglucosaminide 3-alpha-L-fucosyltransferase: FUT9 (102409102); galactoside alpha-1,3-fucosyltransferase 4: FUT4 (102400058).
  Paragloboside <=> III3Fuc-nLc4Cer. GDP-L-fucose + Paragloboside <=> GDP + III3Fuc-nLc4Cer (R06025, EC 2.4.1.152, 2.4.1.-). Catalysed by 4-galactosyl-N-acetylglucosaminide 3-alpha-L-fucosyltransferase: FUT9; galactoside alpha-1,3-fucosyltransferase 4: FUT4.
  Paragloboside <=> IV4Gala-nLc4-Cer. UDP-D-galactose + Paragloboside <=> UDP + IV4Gala-nLc4-Cer (R11375, EC 2.4.1.228). Catalysed by lactosylceramide 4-alpha-galactosyltransferase: A4GALT.
  Paragloboside <=> PX2. UDP-N-acetyl-D-galactosamine + Paragloboside <=> UDP + PX2 (R11378, EC 2.4.1.79). Catalysed by galactosylgalactosylglucosylceramide beta-D-acetylgalactosaminyltransferase: B3GALNT1.
  L-Fucose <=> L-Fucono-1,5-lactone. L-Fucose + NAD+ <=> L-Fucono-1,5-lactone + NADH + H+ (R08926, EC 1.1.1.122). Catalysed by D-threo-aldose 1-dehydrogenase: HSD17B14.
  Dolichyl diphosphate <=> Dolichyl phosphate. Dolichyl diphosphate + H2O <=> Dolichyl phosphate + Orthophosphate (R01004, EC 3.6.1.43). Catalysed by dolichyldiphosphatase: DOLPP1 (102396910).
  Peptide <=> L-Proline. Peptide + H2O <=> L-Proline + Peptide (R00135, EC 3.4.11.5). Catalysed by cytosol aminopeptidase: LAP3.
  Pyridoxal <=> Pyridoxal phosphate. Pyridoxal phosphate + H2O <=> Pyridoxal + Orthophosphate (R00173, EC 3.1.3.74). Catalysed by pyridoxal phosphatase: PDXP; pyridoxal phosphate phosphatase PHOSPHO2: PHOSPHO2.
  P1,P3-Bis(5'-adenosyl) triphosphate <=> ADP. P1,P3-Bis(5'-adenosyl) triphosphate + H2O <=> ADP + AMP (R00187, EC 3.6.1.29). Catalysed by bis(5'-adenosyl)-triphosphatase: FHIT (102395326); ectonucleotide pyrophosphatase/phosphodiesterase family member 4: ENPP4 (102409052).
  4-Hydroxy-2-oxoglutarate <=> Glyoxylate. 4-Hydroxy-2-oxoglutarate <=> Pyruvate + Glyoxylate (R00470, EC 4.1.3.16). Catalysed by 4-hydroxy-2-oxoglutarate aldolase: HOGA1.
  L-Asparagine <=> L-Aspartate. L-Asparagine + H2O <=> L-Aspartate + Ammonia (R00485, EC 3.5.1.1). Catalysed by L-asparaginase / beta-aspartyl-peptidase: ASRGL1 (102396394).
  L-Asparagine <=> L-Aspartate. ATP + L-Aspartate + L-Glutamine + H2O <=> AMP + Diphosphate + L-Asparagine + L-Glutamate (R00578, EC 6.3.5.4). Catalysed by asparagine synthase (glutamine-hydrolysing): ASNS (102405593).
  ITP <=> IDP. ITP + H2O <=> IDP + Orthophosphate (R00719, EC 3.6.1.5). Catalysed by apyrase: ENTPD3, ENTPD8, ENTPD1.
  IDP <=> IMP. IDP + H2O <=> IMP + Orthophosphate (R00961, EC 3.6.1.5, 3.6.1.6, 3.6.1.64). Catalysed by apyrase: ENTPD3, ENTPD8, ENTPD1; ectonucleoside triphosphate diphosphohydrolase 5/6: ENTPD6, ENTPD5; soluble calcium-activated nucleotidase 1: CANT1; ectonucleoside triphosphate diphosphohydrolase 4: ENTPD4; U8 snoRNA-decapping enzyme: NUDT16 (102403661).
  ITP <=> IMP. ITP + H2O <=> IMP + Diphosphate (R00720, EC 3.6.1.66). Catalysed by XTP/dITP diphosphohydrolase: ITPA.
  ITP <=> IDP. ATP + IDP <=> ADP + ITP (R00722, EC 2.7.4.6). Catalysed by nucleoside-diphosphate kinase: NME4, NME7, NME3, NME6, 102415514, 102416288; adenylate/nucleoside-diphosphate kinase: AK9.
  Ethanol <=> Acetaldehyde. Ethanol + NADP+ <=> Acetaldehyde + NADPH + H+ (R00746, EC 1.1.1.2). Catalysed by alcohol dehydrogenase (NADP+): AKR1A1.
  Ethanol <=> Acetaldehyde. Ethanol + NAD+ <=> Acetaldehyde + NADH + H+ (R00754, EC 1.1.1.1). Catalysed by S-(hydroxymethyl)glutathione dehydrogenase / alcohol dehydrogenase: 102407124; alcohol dehydrogenase 1/7: ADH1C, 102408967; alcohol dehydrogenase 6: ADH6; alcohol dehydrogenase 4: ADH4.
  D-Sorbitol <=> D-Fructose. D-Sorbitol + NAD+ <=> D-Fructose + NADH + H+ (R00875, EC 1.1.1.14). Catalysed by L-iditol 2-dehydrogenase: SORD.
  beta-Alanyl-L-arginine <=> beta-Alanine. ATP + L-Arginine + beta-Alanine <=> ADP + Orthophosphate + beta-Alanyl-L-arginine (R00912, EC 6.3.2.11). Catalysed by carnosine synthase: CARNS1.
  P1,P4-Bis(5'-uridyl) tetraphosphate <=> UTP. P1,P4-Bis(5'-uridyl) tetraphosphate + H2O <=> UTP + UMP (R00969, EC 3.6.1.17). Catalysed by bis(5'-nucleosidyl)-tetraphosphatase: NUDT2.
  Dolichyl phosphate D-mannose <=> GDP-mannose + Dolichyl phosphate. GDP-mannose + Dolichyl phosphate <=> GDP + Dolichyl phosphate D-mannose (R01009, EC 2.4.1.83). Catalysed by dolichol-phosphate mannosyltransferase: DPM1 (102395234); dolichol phosphate-mannose biosynthesis regulatory protein: DPM2; dolichol-phosphate mannosyltransferase subunit 3: DPM3 (123465879).
  D-Ribose <=> D-Ribose 5-phosphate. ATP + D-Ribose <=> ADP + D-Ribose 5-phosphate (R01051, EC 2.7.1.15). Catalysed by ribokinase: RBKS (102401349).
  ADP-ribose <=> D-Ribose 5-phosphate. ADP-ribose + H2O <=> AMP + D-Ribose 5-phosphate (R01054, EC 3.6.1.13, 3.6.1.53). Catalysed by manganese-dependent ADP-ribose/CDP-alcohol diphosphatase: ADPRM (102391966); ADP-ribose diphosphatase / 8-oxo-dGDP phosphatase / ADP-D-ribose pyrophosphorylase: NUDT5 (102413034); ADP-ribose diphosphatase: NUDT9 (102401132).
  Histamine <=> L-Histidine. L-Histidine <=> Histamine + CO2 (R01167, EC 4.1.1.22). Catalysed by histidine decarboxylase: HDC (102400426).
